One subsystem of 1408268.58 (emmamglass/PATHGENN), a genome-scale metabolic model of Corynebacterium ulcerans FRC58: 4 reactions and 10 genes.
The model file names no subsystems; reactions are grouped by the subsystem or pathway that their identifiers have in BiGG, VMH, KEGG or MetaCyc, so a group may be only a fragment of its pathway.
Identifiers like cuq:Cul210931_1195 are KEGG genes, often of other species, which seem to stand in for this genome's matching genes.

1. ATP:carbamate phosphotransferase, EC 2.7.2.2
   Carbamate + ATP <=> ADP + Carbamoylphosphate  (cytosol)
   Genes: cuq:Cul210931_1195 or cuc:CULC809_01230 or haxi:HAALTHF_04080n

2. ammonia:ferricytochrome-c oxidoreductase, EC 1.7.2.2
   6 Cytochrome c3+ + 2 H2O + NH3 <=> Nitrite + 6 Cytochrome c2+ + 7 H+  (cytosol)
   Genes: dak:DaAHT2_0048 or cue:CULC0102_2074 or ebt:EBL_c30780 or cuc:CULC809_01927

3. ethylnitronate:oxygen 2-oxidoreductase (nitrite-forming), EC 1.13.12.16
   Ethylnitronate + O2 + H+ + FMNH2 <=> H2O + FMN + Acetaldehyde + Nitrite  (cytosol)
   Genes: cuq:Cul210931_0744

4. reduced ferredoxin:dinitrogen oxidoreductase (ATP-hydrolysing), EC 1.18.6.1
   N2 + 16 H2O + 16 ATP + 8 Reducedferredoxin <=> H2 + 16 ADP + 16 Phosphate + 2 NH3 + 6 H+ + 8 Oxidizedferredoxin  (cytosol)
   Genes: tsy:THSYN_08885 or mdn:JT25_006250

Genes: cuq:Cul210931_1195, cuc:CULC809_01230, haxi:HAALTHF_04080n, dak:DaAHT2_0048, cue:CULC0102_2074, ebt:EBL_c30780, cuc:CULC809_01927, tsy:THSYN_08885, mdn:JT25_006250, cuq:Cul210931_0744

Subsystem: Nitrogen metabolism